One subsystem of Path2Models BMID000000140353, a genome-scale metabolic model of Lactobacillus casei (strain BL23): 7 reactions and 2 genes.
The model assigns no subsystems; reactions are grouped by the KEGG pathway of their KEGG reaction, so a group may be only a fragment of its pathway. Arrows are two-way because the pipeline did not curate directions.

1. ATP:pyridoxal 5'-phosphotransferase, EC 2.7.1.35
   H(+) + pyridoxamine 5'-phosphate(1-) + ADP <=> ATP + pyridoxaminium(1+)  (intracellular)
   Genes: LCABL_06810

2. pyridoxamine-5'-phosphate phosphohydrolase, EC 3.1.3.74
   H2O + pyridoxamine 5'-phosphate(1-) <=> pyridoxaminium(1+) + phosphate  (intracellular)
   Genes: LCABL_06810

3. ATP:pyridoxine 5'-phosphotransferase, EC 2.7.1.-, 2.7.1.35
   H(+) + pyridoxine 5'-phosphate(2-) + ADP <=> ATP + pyridoxine  (intracellular)
   Genes: LCABL_06810

4. pyridoxine-5'-phosphate phosphohydrolase, EC 3.1.3.74
   H2O + pyridoxine 5'-phosphate(2-) <=> pyridoxine + phosphate  (intracellular)
   Genes: LCABL_06810

5. O-Phospho-4-hydroxy-L-threonine phospho-lyase (adding water), EC 4.2.3.1
   H2O + 4-(phosphonooxy)-L-threonine <=> 4-hydroxy-L-threonine + phosphate  (intracellular)
   Genes: LCABL_23320

6. ATP:pyridoxal 5'-phosphotransferase, EC 2.7.1.35
   H(+) + pyridoxal 5'-phosphate + ADP <=> ATP + pyridoxal  (intracellular)
   Genes: LCABL_06810

7. pyridoxal-5'-phosphate phosphohydrolase, EC 3.1.3.74
   pyridoxal + phosphate <=> pyridoxal 5'-phosphate + H2O  (intracellular)
   Genes: LCABL_06810

Subsystem: Vitamin B6 metabolism